One subsystem of output_orthofinder_from_IAI1 (PaulineGHG/aucomana), a genome-scale metabolic model of an organism or community that the file does not name: 3 reactions and 2 genes.

reaction | equation | compartment | EC | gene rule | PMID
dethiobiotin synthetase | (7R,8S)-8-amino-7-(carboxyamino)nonanoate + ATP => dethiobiotin + phosphate + ADP + H+ | cytosol | - | c0858 | -
biotin synthase | S-adenosyl-L-methionine + a sulfurated + dethiobiotin + 2 a reduced [2Fe-2S] ferredoxin + H+ => an unsulfurated + 4,5-secobiotin + 5'-deoxyadenosine + L-methionine + 2 an oxidized [2Fe-2S] ferredoxin | cytosol | - | c0855 | -
biotin synthase | S-adenosyl-L-methionine + 4,5-secobiotin => biotin + 5'-deoxyadenosine + L-methionine + H+ | cytosol | - | c0855 | -

Subsystem: biotin biosynthesis from 8-amino-7-oxononanoate III